. (ModelSEED/MicrobiomeNotebooks): Thiamine metabolism
Organism: Alistipes putredinis DSM 17216
11 reactions and 7 genes.
The model file names no subsystems; reactions are grouped by the subsystem or pathway that their identifiers have in BiGG, VMH, KEGG or MetaCyc, so a group may be only a fragment of its pathway.

- Pyruvate + H+ + Glyceraldehyde3-phosphate → CO2 + 1-deoxy-D-xylulose5-phosphate in the cytosol. 1-Deoxy-D-xylulose-5-phosphate pyruvate-lyase (carboxylating) (EC 2.2.1.7), encoded by MDNHKG_04915.
- (2R,5Z)-4-methyl-5-[2-(phosphonatooxy)ethylidene]-2,5-dihydro-1,3-thiazole-2-carboxylate → 2-(2-Carboxy-4-methylthiazol-5-yl)ethyl phosphate in the cytosol. 2-(2-carboxy-4-methylthiazol-5-yl)ethyl phosphate isomerase (EC 5.3.99.10), encoded by MDNHKG_07295.
- 2 H+ + 4-Amino-2-methyl-5-diphosphomethylpyrimidine + 2-(2-Carboxy-4-methylthiazol-5-yl)ethyl phosphate → CO2 + PPi + Thiamine phosphate in the cytosol. thiamine-phosphate diphosphorylase (EC 2.5.1.3), encoded by MDNHKG_07285.
- ATP + H+ + Thiamine phosphate → ADP + TPP in the cytosol. ATP:thiamin-phosphate phosphotransferase (EC 2.7.4.16), encoded by MDNHKG_00470 or MDNHKG_05550.
- H2O + Thiamine phosphate → Phosphate + Thiamin in the cytosol. thiamin monophosphate phosphohydrolase (EC 3.1.3.-, 3.1.3.100, 3.1.3.2), no gene assigned.
- H2O + Thiamin → H+ + Toxopyrimidine + 4-Methyl-5--2-hydroxyethyl-thiazole in the cytosol. Thiamin hydrolase (EC 3.5.99.2), encoded by MDNHKG_07260.
- ATP + Toxopyrimidine → ADP + H+ + 4-Amino-5-phosphomethyl-2-methylpyrimidine in the cytosol. ATP:4-amino-5-hydroxymethyl-2-methylpyrimidine 5-phosphotransferase (EC 2.7.1.49), encoded by MDNHKG_07255.
- ATP + H+ + 4-Amino-5-phosphomethyl-2-methylpyrimidine → ADP + 4-Amino-2-methyl-5-diphosphomethylpyrimidine in the cytosol. ATP:4-amino-2-methyl-5-phosphomethylpyrimidine phosphotransferase (EC 2.7.4.7), encoded by MDNHKG_07255.
- 4-Methyl-5--2-phosphoethyl-thiazole + 4-Amino-2-methyl-5-diphosphomethylpyrimidine → PPi + Thiamine phosphate in the cytosol. 2-methyl-4-amino-5-hydroxymethylpyrimidine-diphosphate:4-methyl-5-(2-phosphoethyl)-thiazole 2-methyl-4-aminopyridine-5-methenyltransferase (EC 2.5.1.3), encoded by MDNHKG_07285.
- ATP + 4-Methyl-5--2-hydroxyethyl-thiazole → ADP + H+ + 4-Methyl-5--2-phosphoethyl-thiazole in the cytosol. ATP:4-methyl-5-(2-hydroxyethyl)-thiazole 2-phosphotransferase (EC 2.7.1.50), no gene assigned.
- S-Adenosyl-L-methionine + AIR → Formate + L-Methionine + H+ + CO + 4-Amino-5-phosphomethyl-2-methylpyrimidine + 5'-Deoxyadenosine in the cytosol. thiC (gene name) (EC 4.1.99.17), no gene assigned.